Cardiolipin Biosynthesis CL(11:0/i-14:0/i-21:0/i-21:0) (SMP0187879)

Organism: Homo sapiens
Category: Metabolite Pathway / Metabolic

Summary
Cardiolipin (CL) is an important component of the inner mitochondrial membrane where it constitutes about 20% of the total lipid composition. It is essential for the optimal function of numerous enzymes that are involved in mitochondrial energy metabolism (Wikipedia). Cardiolipin biosynthesis occurs mainly in the mitochondria, but there also exists an alternative synthesis route for CDP-diacylglycerol that takes place in the endoplasmic reticulum. This second route may supplement this pathway. All membrane-localized enzymes are coloured dark green in the image. First, dihydroxyacetone phosphate (or glycerone phosphate) from glycolysis is used by the cytosolic enzyme glycerol-3-phosphate dehydrogenase [NAD(+)] to synthesize sn-glycerol 3-phosphate. Second, the mitochondrial outer membrane enzyme glycerol-3-phosphate acyltransferase esterifies an acyl-group to the sn-1 position of sn-glycerol 3-phosphate to form 1-acyl-sn-glycerol 3-phosphate (lysophosphatidic acid or LPA). Third, the enzyme 1-acyl-sn-glycerol-3-phosphate acyltransferase converts LPA into phosphatidic acid (PA or 1,2-diacyl-sn-glycerol 3-phosphate) by esterifying an acyl-group to the sn-2 position of the glycerol backbone. PA is then transferred to the inner mitochondrial membrane to continue cardiolipin synthesis. Fourth, magnesium-dependent phosphatidate cytidylyltransferase catalyzes the conversion of PA into CDP-diacylglycerol. Fifth, CDP-diacylglycerol--glycerol-3-phosphate 3-phosphatidyltransferase synthesizes phosphatidylglycerophosphate (PGP). Sixth, phosphatidylglycerophosphatase and protein-tyrosine phosphatase dephosphorylates PGP to form phosphatidylglycerol (PG). Last, cardiolipin synthase catalyzes the synthesis of cardiolipin by transferring a phosphatidyl group from a second CDP-diacylglycerol to PG. It requires a divalent metal cation cofactor.

Proteins
Glycerol-3-phosphate dehydrogenase [NAD(+)], cytoplasmic (GPD1, P21695); 1-Acyl-sn-glycerol-3-phosphate acyltransferase epsilon (AGPAT5, Q9NUQ2); Phosphatidate cytidylyltransferase 2 (CDS2, O95674); CDP-diacylglycerol--glycerol-3-phosphate 3-phosphatidyltransferase, mitochondrial (PGS1, Q32NB8); Phosphatidylglycerophosphatase and protein-tyrosine phosphatase 1 (PTPMT1, Q8WUK0); Cardiolipin synthase (CRLS1, Q9UJA2)

Metabolites
CDP-DG(i-21:0/i-21:0); Cytidine monophosphate; Cytidine triphosphate; Dihydroxyacetone phosphate; Glycerol 3-phosphate; Isotetradecanoyl-CoA; NAD; NADH; PG(16:0/16:0); Undecanoyl-CoA

Reactions among these elements
1. Dihydroxyacetone phosphate + NADH => Glycerol 3-phosphate + NAD; enzyme: Glycerol-3-phosphate dehydrogenase [NAD(+)], cytoplasmic (GPD1)

References
PMID 16678169, PMID 21173190, PMID 22409430, PMID 16460752, PMID 24549054, PMID 7772607, PMID 14702039, PMID 17974005